SRR9206475.asm1 (Gibbons-Lab/2021_microbiome_course_data): Reactions with no subsystem
Organism: an organism or community that the file does not name
40 reactions and 31 genes.

1. Aryl alcohol dehydrogenase
   Nicotinamide adenine dinucleotide - reduced + Phenylacetaldehyde <=> Nicotinamide adenine dinucleotide + Phenylethyl alcohol  (cytosol)
   Genes: k141_605_11

2. Phosphoadenylyl selenate reductase  thioredoxin
   3'-Phosphoadenylylselenate + Reduced thioredoxin => 2 H+ + Adenosine 3',5'-bisphosphate + Selenite + Oxidized thioredoxin  (cytosol)
   Genes: k141_652_22 or k141_818_16

3. Phosphomethylpyrimidine synthase
   5-amino-1-(5-phospho-D-ribosyl)imidazole + S-Adenosyl-L-methionine => 4-Amino-2-methyl-5-phosphomethylpyrimidine + Carbon monoxide + 5'-Deoxyadenosine + Formate + H+ + L-Methionine  (cytosol)
   Genes: k141_819_4

4. 4-amino-5-hydroxymethyl-2-methylpyrimidine 5-phosphotransferase (ATP)
   4-Amino-2-methyl-5-phosphomethylpyrimidine + ATP => 2-Methyl-4-amino-5-hydroxymethylpyrimidine diphosphate + ADP + H+  (cytosol)

5. Biomass reaction
   0.000223 10-Formyltetrahydrofolate + 0.513689 L-Alanine + 0.000223 S-Adenosyl-L-methionine + 0.295792 L-Arginine + 0.241055 L-Asparagine + 0.241055 L-Aspartate + 54.1248 ATP + 0.005205 Calcium + 0.005205 Chloride + 0.000576 Coenzyme A + 0.0001 Co2+ + 0.133508 CTP + 0.000709 Copper + 0.09158 L-Cysteine + 0.026166 DATP + 0.027017 DCTP + 0.027017 DGTP + 0.026166 DTTP + 0.000223 Flavin adenine dinucleotide oxidized + 0.006715 Fe2+ + 0.007808 Iron (Fe3+) + 0.26316 L-Glutamine + 0.26316 L-Glutamate + 0.612638 Glycine + 0.215096 GTP + 48.6015 H2O + 0.094738 L-Histidine + 0.290529 L-Isoleucine + 0.195193 Potassium + 0.450531 L-Leucine + 0.343161 L-Lysine + 0.153686 L-Methionine + 0.008675 Magnesium + 0.000223 5,10-Methylenetetrahydrofolate + 0.000691 Manganese + 0.0001 Menaquinol 8 + 0.001831 Nicotinamide adenine dinucleotide + 0.000447 Nicotinamide adenine dinucleotide phosphate + 0.185265 L-Phenylalanine + 0.221055 L-Proline + 0.000223 Pyridoxal 5'-phosphate + 0.000223 Riboflavin C17H20N4O6 + 0.215792 L-Serine + 0.004338 Sulfate + 0.000223 5,6,7,8-Tetrahydrofolate + 0.000223 Thiamine diphosphate + 0.253687 L-Threonine + 0.056843 L-Tryptophan + 0.137896 L-Tyrosine + 0.1 Undecaprenyl-diphospho-N-acetylmuramoyl-(N-acetylglucosamine)-L-ala-D-glu-meso-2,6-diaminopimeloyl-D-ala-D-ala + 0.144104 UTP + 0.423162 L-Valine + 0.000341 Zinc => 53.95 ADP + 53.95 H+ + 53.9457 Phosphate + 0.773903 Diphosphate  (cytosol)

6. Anthranilate synthase (NH3)
   Chorismate + Ammonia => Anthranilate + H2O + Pyruvate  (cytosol)
   Genes: k141_897_59 and k141_897_60

7. Pyruvate acetaldehydetransferase (decarboxylating)
   2 H+ + Pyruvate + Thiamine diphosphate => 2-(alpha-Hydroxyethyl)thiamine diphosphate + CO2  (cytosol)
   Genes: k141_294_129 and k141_903_32

8. 2-aceto-2-hydroxybutanoate synthase
   2-(alpha-Hydroxyethyl)thiamine diphosphate + 2-Oxobutanoate => (S)-2-Aceto-2-hydroxybutanoate + H+ + Thiamine diphosphate  (cytosol)
   Genes: k141_294_129 and k141_903_32

9. PDC
   2-(alpha-Hydroxyethyl)thiamine diphosphate <=> Acetaldehyde + Thiamine diphosphate  (cytosol)

10. Acetolactate synthase
   2-(alpha-Hydroxyethyl)thiamine diphosphate + Pyruvate => (S)-2-Acetolactate + H+ + Thiamine diphosphate  (cytosol)
   Genes: k141_294_129 and k141_903_32

11. L-aspartate oxidase (deaminating; oxaloacetate)
   L-Aspartate + H2O + O2 => Hydrogen peroxide + H+ + Ammonia + Oxaloacetate  (cytosol)
   Genes: k141_471_27

12. CTP synthase (NH3)
   ATP + Ammonia + UTP => ADP + CTP + H+ + Phosphate  (cytosol)
   Genes: k141_897_4

13. FGFT
   N2-Formyl-N1-(5-phospho-D-ribosyl)glycinamide + 2 H+ + 5,6,7,8-Tetrahydrofolate => N1-(5-Phospho-D-ribosyl)glycinamide + H2O + 5,10-Methenyltetrahydrofolate  (cytosol)
   Genes: k141_266_89 or k141_413_76

14. Flavodoxin reductase (NADPH), EC 1.19.1.1
   Flavodoxin (oxidized) - obsolete + H+ + Nicotinamide adenine dinucleotide phosphate - reduced => Flavodoxin (reduced) - obsolete + Nicotinamide adenine dinucleotide phosphate  (cytosol)
   Genes: k141_825_15 or k141_897_73
   KEGG R11485; MetaNetX MNXR99598

15. Aldose 1 epimerase
   D-Galactose <=> Alpha D galactose  (cytosol)
   Genes: k141_481_32

16. Galactokinase
   Alpha D galactose + ATP => ADP + Alpha-D-Galactose 1-phosphate + H+  (cytosol)
   Genes: k141_481_30

17. Glutamine synthetase
   ATP + L-Glutamate + Ammonia => ADP + L-Glutamine + Phosphate  (cytosol)
   Genes: k141_413_2 or k141_897_51

18. Glutamyl tRNA synthetase
   ATP + L-Glutamate + TRNA (Glu) => AMP + L-Glutamyl-tRNA(Glu) + Diphosphate  (cytosol)
   Genes: k141_687_24

19. Glycine oxidase
   Glycine + H2O + O2 => Glyoxylate + Hydrogen peroxide + H+ + Ammonia  (cytosol)
   Genes: k141_819_5

20. Histidinol dehydrogenase
   L-Histidinol + Nicotinamide adenine dinucleotide => 2 H+ + L-Histidinal + Nicotinamide adenine dinucleotide - reduced  (cytosol)
   Genes: k141_818_33

21. Histidinal dehydrogenase
   H2O + L-Histidinal + Nicotinamide adenine dinucleotide => H+ + L-Histidine + Nicotinamide adenine dinucleotide - reduced  (cytosol)
   Genes: k141_818_33

22. 2C-methyl-D-erythritol 2,4 cyclodiphosphate dehydratase (FRDX)
   2-C-methyl-D-erythritol 2,4-cyclodiphosphate + 2 Reduced ferredoxin + H+ => 2 Oxidized ferredoxin + 1-hydroxy-2-methyl-2-(E)-butenyl 4-diphosphate + H2O  (cytosol)
   Genes: k141_812_52

23. NADH peroxidase, EC 1.11.1.1
   Hydrogen peroxide + H+ + Nicotinamide adenine dinucleotide - reduced => 2 H2O + Nicotinamide adenine dinucleotide  (cytosol)
   Genes: k141_812_75 or (k141_549_137 and k141_549_138)
   Rhea 18509, 18510; KEGG R00090; MetaNetX MNXR101879

24. NADH oxidase, EC 1.6.3.1, 1.6.3.3
   H+ + Nicotinamide adenine dinucleotide - reduced + O2 => Hydrogen peroxide + Nicotinamide adenine dinucleotide  (cytosol)
   Genes: k141_812_75
   Rhea 11264, 11265; KEGG R07171; MetaNetX MNXR102010

25. Naphthoate synthase a
   H+ + O-Succinylbenzoyl-CoA => 1,4-Dihydroxy-2-naphthoyl-CoA + H2O  (cytosol)
   Genes: k141_825_26

26. Naphthoate synthase b
   1,4-Dihydroxy-2-naphthoyl-CoA + H2O => Coenzyme A + 1,4-Dihydroxy-2-naphthoate + H+  (cytosol)

27. Pyrodoxine-5-phosphate synthase a
   Nicotinamide adenine dinucleotide + O-Phospho-4-hydroxy-L-threonine => 2-Amino-3-oxo-4-phosphonooxybutyrate + H+ + Nicotinamide adenine dinucleotide - reduced  (cytosol)
   Genes: k141_131_16

28. Pyrodoxine-5-phosphate synthase b
   2-Amino-3-oxo-4-phosphonooxybutyrate + H+ => 3-Amino-2-oxopropyl phosphate + CO2  (cytosol)

29. Pyrodoxine-5-phosphate synthase c
   3-Amino-2-oxopropyl phosphate + 1-deoxy-D-xylulose 5-phosphate <=> 2 H2O + H+ + Pyridoxine 5'-phosphate + Phosphate  (cytosol)
   Genes: k141_108_7

30. Tryptophan synthase
   C'-(3-Indolyl)-glycerol 3-phosphate => Glyceraldehyde 3-phosphate + Indole  (cytosol)
   Genes: k141_897_58 and k141_897_64

31. Tryptophan synthase
   Indole + L-Serine <=> H2O + L-Tryptophan  (cytosol)
   Genes: k141_897_58 and k141_897_64

32. Aromatic amino acid aminotransferase phenylalanine
   Indolepyruvate + L-Phenylalanine <=> Phenylpyruvate + L-Tryptophan  (cytosol)
   Genes: k141_133_24

33. Aromatic amino acid aminotransferase phenylalanine
   4-Methyl-2-oxopentanoate + L-Phenylalanine <=> L-Leucine + Phenylpyruvate  (cytosol)
   Genes: k141_133_24

34. Aromatic amino acid aminotransferase tryptophan
   4-Methyl-2-oxopentanoate + L-Tryptophan <=> Indolepyruvate + L-Leucine  (cytosol)
   Genes: k141_133_24

35. Aromatic amino acid aminotransferase tryptophan
   (S)-3-Methyl-2-oxopentanoate + L-Tryptophan <=> L-Isoleucine + Indolepyruvate  (cytosol)
   Genes: k141_133_24

36. Aromatic amino acid aminotransferase phenylalanine
   (S)-3-Methyl-2-oxopentanoate + L-Phenylalanine <=> L-Isoleucine + Phenylpyruvate  (cytosol)
   Genes: k141_133_24

37. Aromatic amino acid aminotransferase tyrosine
   (S)-3-Methyl-2-oxopentanoate + L-Tyrosine <=> 3-(4-Hydroxyphenyl)pyruvate + L-Isoleucine  (cytosol)
   Genes: k141_133_24

38. Aromatic amino acid aminotransferase tyrosine
   4-Methyl-2-oxopentanoate + L-Tyrosine <=> 3-(4-Hydroxyphenyl)pyruvate + L-Leucine  (cytosol)
   Genes: k141_133_24

39. Aromatic amino acid aminotransferase tyrosine
   Phenylpyruvate + L-Tyrosine <=> 3-(4-Hydroxyphenyl)pyruvate + L-Phenylalanine  (cytosol)
   Genes: k141_133_24

40. Aromatic amino acid aminotransferase tyrosine
   Indolepyruvate + L-Tyrosine <=> 3-(4-Hydroxyphenyl)pyruvate + L-Tryptophan  (cytosol)
   Genes: k141_133_24

Genes: k141_605_11, k141_294_129, k141_903_32, k141_652_22, k141_818_16, k141_819_4, k141_897_59, k141_897_60, k141_471_27, k141_897_4, k141_266_89, k141_413_76, k141_825_15, k141_897_73, k141_481_30, k141_481_32, k141_413_2, k141_897_51, k141_687_24, k141_819_5, k141_818_33, k141_812_52, k141_812_75, k141_549_137, k141_549_138, k141_825_26, k141_131_16, k141_108_7, k141_897_58, k141_897_64, k141_133_24